Pyrimidine metabolism - Neisseria meningitidis alpha14 (cnl strain)
KEGG pathway nmi00240
Organism: Neisseria meningitidis alpha14 (cnl strain) (Prokaryotes > Bacteria > Betaproteobacteria > Neisseria)
Derived from the reference map by orthology, which does not show that the pathway is active here.
Class: Metabolism > Nucleotide metabolism

[De novo pyrimidine biosynthesis, glutamine (+ PRPP) => UMP (module M00051, complete in this genome)]
(1) L-Glutamine => Carbamoyl phosphate. 2 ATP + L-Glutamine + HCO3- + H2O <=> 2 ADP + Orthophosphate + L-Glutamate + Carbamoyl phosphate (R00575, EC 6.3.5.5). Catalysed by carbamoyl-phosphate synthase large subunit: carB (NMO_0311); carbamoyl-phosphate synthase small subunit: carA (NMO_0316).
(2) Carbamoyl phosphate => N-Carbamoyl-L-aspartate. Carbamoyl phosphate + L-Aspartate <=> Orthophosphate + N-Carbamoyl-L-aspartate (R01397, EC 2.1.3.2). Catalysed by aspartate carbamoyltransferase catalytic subunit: pyrB (NMO_1931); aspartate carbamoyltransferase regulatory subunit: pyrI (NMO_1930).
(3) N-Carbamoyl-L-aspartate <=> (S)-Dihydroorotate. (S)-Dihydroorotate + H2O <=> N-Carbamoyl-L-aspartate (R01993, EC 3.5.2.3). Catalysed by dihydroorotase: pyrC (NMO_0569).
(4) (S)-Dihydroorotate <=> Orotate. (S)-Dihydroorotate + Quinone <=> Orotate + Hydroquinone (R01868, EC 1.3.5.2). Catalysed by dihydroorotate dehydrogenase: pyrD (NMO_1815).
(5) Orotate + 5-Phospho-alpha-D-ribose 1-diphosphate <=> Orotidine 5'-phosphate. Orotidine 5'-phosphate + Diphosphate <=> Orotate + 5-Phospho-alpha-D-ribose 1-diphosphate (R01870, EC 2.4.2.10). Catalysed by orotate phosphoribosyltransferase: pyrE (NMO_0292).
(6) Orotidine 5'-phosphate => UMP. Orotidine 5'-phosphate <=> UMP + CO2 (R00965, EC 4.1.1.23). Catalysed by orotidine-5'-phosphate decarboxylase: pyrF (NMO_0710).

[Pyrimidine deoxyribonucleotide biosynthesis, UDP => dTTP (module M00938, complete in this genome)]
(1) UDP => dUDP. dUDP + Thioredoxin disulfide + H2O <=> Thioredoxin + UDP (R02018, EC 1.17.4.1). Catalysed by ribonucleoside-diphosphate reductase alpha chain: nrdA (NMO_1133); ribonucleoside-diphosphate reductase beta chain: nrdB (NMO_1131).
(2) dUDP <=> dUTP. ATP + dUDP <=> ADP + dUTP (R02331, EC 2.7.4.6). Catalysed by nucleoside-diphosphate kinase: ndk (NMO_1148).
(3) dUTP => dUMP. dUTP + H2O <=> dUMP + Diphosphate (R02100, EC 3.6.1.23). Catalysed by dUTP diphosphatase: dut (NMO_0769).
(4) dUMP => dTMP. dUMP + 5,10-Methylenetetrahydrofolate <=> Dihydrofolate + dTMP (R02101, EC 2.1.1.45). Catalysed by thymidylate synthase: thyA (NMO_1523).
(5) dTMP => dTDP. ATP + dTMP <=> ADP + dTDP (R02094, EC 2.7.4.9). Catalysed by dTMP kinase: tmk (NMO_0555).
(6) dTDP <=> dTTP. ATP + dTDP <=> ADP + dTTP (R02093, EC 2.7.4.6). Catalysed by nucleoside-diphosphate kinase: ndk.

[Pyrimidine ribonucleotide biosynthesis, UMP => UDP/UTP,CDP/CTP (module M00052, complete in this genome)]
(1) UMP <=> UDP. ATP + UMP <=> ADP + UDP (R00158, EC 2.7.4.22). Catalysed by uridylate kinase: pyrH (NMO_0065).
(2) UDP <=> UTP. ATP + UDP <=> ADP + UTP (R00156, EC 2.7.4.6). Catalysed by nucleoside-diphosphate kinase: ndk.
(3) UTP => CTP. ATP + UTP + Ammonia <=> ADP + Orthophosphate + CTP (R00571, EC 6.3.4.2). Catalysed by CTP synthase: pyrG (NMO_1364). Alternatively: ATP + UTP + L-Glutamine + H2O <=> ADP + Orthophosphate + CTP + L-Glutamate (R00573, EC 6.3.4.2). Catalysed by CTP synthase: pyrG.
(4) CTP <=> CDP. ATP + CDP <=> ADP + CTP (R00570, EC 2.7.4.6). Catalysed by nucleoside-diphosphate kinase: ndk.

[Deoxyribonucleotide biosynthesis, ADP/GDP/CDP/UDP => dATP/dGTP/dCTP/dUTP (module M00053, complete in this genome)]
(1) ADP => dADP. dADP + Thioredoxin disulfide + H2O <=> Thioredoxin + ADP (R02017, EC 1.17.4.1). Catalysed by ribonucleoside-diphosphate reductase alpha chain: nrdA; ribonucleoside-diphosphate reductase beta chain: nrdB.
(2) dADP => dATP. ATP + dADP <=> ADP + dATP (R01137, EC 2.7.4.6). Catalysed by nucleoside-diphosphate kinase: ndk.
(3) New starting compound: GDP => dGDP. dGDP + Thioredoxin disulfide + H2O <=> GDP + Thioredoxin (R02019, EC 1.17.4.1). Catalysed by ribonucleoside-diphosphate reductase alpha chain: nrdA; ribonucleoside-diphosphate reductase beta chain: nrdB.
(4) dGDP => dGTP. ATP + dGDP <=> ADP + dGTP (R01857, EC 2.7.4.6). Catalysed by nucleoside-diphosphate kinase: ndk.
(5) New starting compound: CDP => dCDP. dCDP + Thioredoxin disulfide + H2O <=> Thioredoxin + CDP (R02024, EC 1.17.4.1). Catalysed by ribonucleoside-diphosphate reductase alpha chain: nrdA; ribonucleoside-diphosphate reductase beta chain: nrdB.
(6) dCDP <=> dCTP. ATP + dCDP <=> ADP + dCTP (R02326, EC 2.7.4.6). Catalysed by nucleoside-diphosphate kinase: ndk.
(7) New starting compound: UDP => dUDP. Reaction R02018 (nrdA, nrdB), as in step 1 of module M00938.
(8) dUDP <=> dUTP. Reaction R02331 (ndk), as in step 2 of module M00938.

[Further reactions]
3-Oxopropanoate => 3-Hydroxypropanoate. 3-Hydroxypropanoate + NADP+ <=> 3-Oxopropanoate + NADPH + H+ (R09289, EC 1.1.1.-). Catalysed by 3-hydroxy acid dehydrogenase / malonic semialdehyde reductase: NMO_0819.
Uracil => UMP. UMP + Diphosphate <=> Uracil + 5-Phospho-alpha-D-ribose 1-diphosphate (R00966, EC 2.4.2.9). Catalysed by uracil phosphoribosyltransferase: upp (NMO_0663).
UMP => Uridine. UMP + H2O <=> Uridine + Orthophosphate (R00963, EC 3.1.3.5). Catalysed by 5'/3'-nucleotidase: surE (NMO_1313).
dUMP => dUDP. ATP + dUMP <=> ADP + dUDP (R02098, EC 2.7.4.9). Catalysed by dTMP kinase: tmk.
dUMP => Deoxyuridine. dUMP + H2O <=> Deoxyuridine + Orthophosphate (R02102, EC 3.1.3.5). Catalysed by 5'/3'-nucleotidase: surE.
dTMP => Thymidine. dTMP + H2O <=> Thymidine + Orthophosphate (R01569, EC 3.1.3.5). Catalysed by 5'/3'-nucleotidase: surE.
dTTP => dTMP. dTTP + H2O <=> dTMP + Diphosphate (R11323, EC 3.6.1.-). Catalysed by nucleoside triphosphate pyrophosphatase: NMO_0483.
UTP => UMP. UTP + H2O <=> UMP + Diphosphate (R00662, EC 3.6.1.-). Catalysed by nucleoside triphosphate pyrophosphatase: NMO_0483.
CTP => CMP. CTP + H2O <=> CMP + Diphosphate (R00515, EC 3.6.1.-). Catalysed by nucleoside triphosphate pyrophosphatase: NMO_0483.
CMP => Cytidine. CMP + H2O <=> Cytidine + Orthophosphate (R00511, EC 3.1.3.5). Catalysed by 5'/3'-nucleotidase: surE.
CMP <=> CDP. ATP + CMP <=> ADP + CDP (R00512, EC 2.7.4.25). Catalysed by CMP/dCMP kinase: cmk (NMO_1141).
dCMP => Deoxycytidine. dCMP + H2O <=> Deoxycytidine + Orthophosphate (R01664, EC 3.1.3.5). Catalysed by 5'/3'-nucleotidase: surE.
dCMP <=> dCDP. ATP + dCMP <=> ADP + dCDP (R01665, EC 2.7.4.25). Catalysed by CMP/dCMP kinase: cmk.
2'-Deoxy-5-hydroxymethylcytidine-5'-diphosphate => 2'-Deoxy-5-hydroxymethylcytidine-5'-triphosphate. 2'-Deoxy-5-hydroxymethylcytidine-5'-diphosphate + ATP <=> 2'-Deoxy-5-hydroxymethylcytidine-5'-triphosphate + ADP (R00139, EC 2.7.4.6). Catalysed by nucleoside-diphosphate kinase: ndk.
dCTP => dUTP. dCTP + H2O <=> dUTP + Ammonia (R02325, EC 3.5.4.13). Catalysed by dCTP deaminase: dcd (NMO_0732).
3'-UMP => Uridine. 3'-UMP + H2O <=> Uridine + Orthophosphate (R01877, EC 3.1.3.6). Catalysed by 5'/3'-nucleotidase: surE.
3'-CMP => Cytidine. 3'-CMP + H2O <=> Cytidine + Orthophosphate (R02370, EC 3.1.3.6). Catalysed by 5'/3'-nucleotidase: surE.

[Modules complete in this genome]
De novo pyrimidine biosynthesis, glutamine (+ PRPP) => UMP (M00051)
Pyrimidine ribonucleotide biosynthesis, UMP => UDP/UTP,CDP/CTP (M00052)
Deoxyribonucleotide biosynthesis, ADP/GDP/CDP/UDP => dATP/dGTP/dCTP/dUTP (M00053)
Pyrimidine deoxyribonucleotide biosynthesis, UDP => dTTP (M00938)
